One subsystem of Lactobacillus johnsonii strain 117k (Tjmoutinho/Lactobacillus), a genome-scale metabolic model of Lactobacillus johnsonii: 5 reactions and 2 genes.
The model file names no subsystems; reactions are grouped by the subsystem or pathway that their identifiers have in BiGG, VMH, KEGG or MetaCyc, so a group may be only a fragment of its pathway.

reaction | equation | compartment | EC | gene rule | PMID
5-Hydroxykynurenamine decarboxy-lyase | CO2 + 5-Hydroxykynurenamine ⇌ H+ + 5-Hydroxykynurenine | cytosol | 4.1.1.28 | 33959_._333_._peg_._638 | -
L-Tryptophan decarboxy-lyase | L-Tryptophan + H+ → CO2 + Tryptamine | cytosol | 4.1.1.105, 4.1.1.28 | 33959_._333_._peg_._638 | -
rxn03366 | H2O + NADP + 5-(2'-Formylethyl)-4,6-dihydroxypicolinate ⇌ NADPH + 2 H+ + 5-(2'-Carboxyethyl)-4,6-dihydroxypicolinate | cytosol | 1.2.1.- | 33959_._333_._peg_._36 | -
rxn03365 | H2O + NAD + 5-(2'-Formylethyl)-4,6-dihydroxypicolinate ⇌ NADH + 2 H+ + 5-(2'-Carboxyethyl)-4,6-dihydroxypicolinate | cytosol | 1.2.1.- | 33959_._333_._peg_._36 | -
5-Hydroxy-L-tryptophan decarboxy-lyase | H+ + 5-Hydroxy-L-tryptophan ⇌ CO2 + Serotonin | cytosol | 4.1.1.28 | 33959_._333_._peg_._638 | -

Genes: 33959_._333_._peg_._638, 33959_._333_._peg_._36

Subsystem: Tryptophan metabolism